Path2Models BMID000000140532: Tyrosine metabolism
Organism: Beijerinckia indica subsp. indica (strain ATCC 9039 / DSM 1715 / NCIB 8712)
15 reactions and 15 genes.
The model assigns no subsystems; reactions are grouped by the KEGG pathway of their KEGG reaction, so a group may be only a fragment of its pathway. Arrows are two-way because the pipeline did not curate directions.

reaction | equation | compartment | EC | gene rule | PMID
Succinate-semialdehyde:NADP+ oxidoreductase | 2 H(+) + succinate(2-) + NADPH <-> 4-oxobutanoate + H2O + NADP(+) | intracellular | 1.2.1.16, 1.2.1.79 | Bind_0775 or Bind_1820 or Bind_2831 or Bind_3342 | -
Succinate-semialdehyde:NAD+ oxidoreductase | 2 H(+) + NADH(2-) + succinate(2-) <-> 4-oxobutanoate + H2O + NAD(+) | intracellular | 1.2.1.16, 1.2.1.24 | Bind_0775 or Bind_1820 or Bind_2831 or Bind_3342 | -
3,4-dihydroxyphenylethyleneglycol:NAD+ oxidoreductase | 3,4-dihydroxyphenylethyleneglycol + NAD(+) <-> H(+) + NADH(2-) + 3,4-dihydroxymandelaldehyde | intracellular | 1.1.1.1 | Bind_0774 or Bind_0909 or Bind_2495 | -
4-[(1R)-2-Amino-1-hydroxyethyl]-1,2-benzenediol:oxygen oxidoreductase(deaminating)(flavin-containing) | H(+) + H2O + dioxygen + noradrenaline <-> H(+) + NH4(+) + 3,4-dihydroxymandelaldehyde + hydrogen peroxide | intracellular | 1.4.3.4 | Bind_1664 or Bind_1769 or Bind_3575 | -
4-[(1R)-1-Hydroxy-2-(methylamino)ethyl]-1,2-benzenediol:oxygen oxidoreductase(deaminating)(flavin-containing) | H2O + R-adrenaline + dioxygen <-> 3,4-dihydroxymandelaldehyde + hydrogen peroxide + methylammonium | intracellular | 1.4.3.4 | Bind_1664 or Bind_1769 or Bind_3575 | -
L-Metanephrine:oxygen oxidoreductase (deaminating) (flavin-containing) | H(+) + H2O + dioxygen + Metanephrine <-> H(+) + 3-methoxy-4-hydroxyphenylglycolaldehyde + hydrogen peroxide + methylammonium | intracellular | 1.4.3.4 | Bind_1664 or Bind_1769 or Bind_3575 | -
L-Normetanephrine:oxygen oxidoreductase (deaminating) (copper-containing) | H2O + dioxygen + L-Normetanephrine <-> NH4(+) + 3-methoxy-4-hydroxyphenylglycolaldehyde + hydrogen peroxide | intracellular | 1.4.3.4 | Bind_1664 or Bind_1769 or Bind_3575 | -
4-(2-Aminoethyl)-1,2-benzenediol:oxygen oxidoreductase(deaminating)(flavin-containing) | H2O + dopamine + dioxygen <-> 3,4-dihydroxyphenylacetaldehyde + NH4(+) + hydrogen peroxide | intracellular | 1.4.3.21, 1.4.3.4, 1.4.3.6, 1.4.9.2 | Bind_1664 or Bind_1769 or Bind_3575 | -
3-Methoxytyramine:oxygen oxidoreductase (deaminating) (copper-containing) | H2O + 3-methoxytyramine + dioxygen <-> NH4(+) + hydrogen peroxide + (4-hydroxy-3-methoxyphenyl)acetaldehyde | intracellular | 1.4.3.4 | Bind_1664 or Bind_1769 or Bind_3575 | -
Tyramine:oxygen oxidoreductase(deaminating)(flavin-containing) | H2O + dioxygen + tyramine <-> NH4(+) + hydrogen peroxide + (4-hydroxyphenyl)acetaldehyde | intracellular | 1.4.3.21, 1.4.3.22, 1.4.3.4, 1.4.3.6, 1.4.9.2 | Bind_1664 or Bind_1769 or Bind_3575 | -
L-Tyrosine:oxygen oxidoreductase (deaminating) | H(+) + H2O + dioxygen + L-tyrosine zwitterion <-> H(+) + NH4(+) + 3-(4-hydroxyphenyl)pyruvate + hydrogen peroxide | intracellular | 1.4.3.2 | Bind_0079 or Bind_0307 or Bind_3600 | -
L-tyrosine:2-oxoglutarate aminotransferase | 2-oxoglutarate + L-tyrosine zwitterion <-> 3-(4-hydroxyphenyl)pyruvate + L-glutamate | intracellular | 2.6.1.1, 2.6.1.5, 2.6.1.57, 2.6.1.9 | Bind_0079 or Bind_0307 or Bind_3600 | -
L-tyrosine:pyruvate aminotransferase | pyruvate + L-tyrosine zwitterion <-> 3-(4-hydroxyphenyl)pyruvate + L-alanine zwitterion | intracellular | 2.6.1.58 | Bind_0079 or Bind_0307 or Bind_3600 | -
4-hydroxy-2-oxo-heptandioate succinate semialdehyde-lyase (pyruvate-forming) | 4-oxobutanoate + pyruvate <-> 4-hydroxy-2-ketopimelate | intracellular | 4.1.2.-, 4.1.2.n4 | Bind_2830 | -
4-Maleylacetoacetate cis-trans-isomerase | 4-maleylacetoacetate <-> 4-fumarylacetoacetate(2-) | intracellular | 5.2.1.2 | Bind_0562 | -

Genes: Bind_0775, Bind_1820, Bind_2831, Bind_3342, Bind_1664, Bind_1769, Bind_3575, Bind_0774, Bind_0909, Bind_2495, Bind_0562, Bind_0079, Bind_0307, Bind_3600, Bind_2830